Pyrimidine metabolism in Lactiplantibacillus plantarum
Subsystem of Lactobacillus plantarum strain Nizo2263 (Tjmoutinho/Lactobacillus), a genome-scale metabolic model of Lactiplantibacillus plantarum. It holds 43 reactions and 40 genes.
The model file names no subsystems; reactions are grouped by the subsystem or pathway that their identifiers have in BiGG, VMH, KEGG or MetaCyc, so a group may be only a fragment of its pathway.

reaction | equation | compartment | EC | gene rule | PMID
rxn00364_c: ATP:CMP phosphotransferase | ATP + CMP + H+ <=> ADP + CDP | cytosol | 2.7.4.14, 2.7.4.25 | 1590_._237_._peg_._330 | -
rxn06076_c: 2'-Deoxycytidine diphosphate:oxidized-thioredoxin 2'-oxidoreductase | CDP + trdrd => H2O + dCDP + trdox | cytosol | 1.17.4.1 | 1590_._237_._peg_._2801 and 1590_._237_._peg_._472 and 1590_._237_._peg_._473 | -
rxn01673_c: ATP:dCDP phosphotransferase | ATP + dCDP <=> ADP + dCTP | cytosol | 2.7.4.6 | 1590_._237_._peg_._1782 | -
rxn01219_c: ATP:dCMP phosphotransferase | ATP + H+ + dCMP <=> ADP + dCDP | cytosol | 2.7.4.14, 2.7.4.25 | 1590_._237_._peg_._330 | -
rxn05289_c: NADPH:oxidized-thioredoxin oxidoreductase | NADPH + H+ + trdox <=> NADP + trdrd | cytosol | 1.6.4.5, 1.8.1.9 | 1590_._237_._peg_._2092 or 1590_._237_._peg_._2863 | -
rxn05235_c: 2'-Deoxyuridine 5'-triphosphate:oxydized-thioredoxin 2'-oxidoreductase | CTP + trdrd => H2O + dCTP + trdox | cytosol | 1.17.4.2 | 1590_._237_._peg_._2196 | -
rxn05236_c: 2'-Deoxyuridine 5'-triphosphate:oxydized-thioredoxin 2'-oxidoreductase | UTP + trdrd => H2O + dUTP + trdox | cytosol | 1.17.4.2 | 1590_._237_._peg_._2196 | -
rxn01678_c: ATP:dUDP phosphotransferase | ATP + dUDP <=> ADP + dUTP | cytosol | 2.7.4.6 | 1590_._237_._peg_._1782 | -
rxn01519_c: dUTP nucleotidohydrolase | H2O + dUTP => PPi + 2 H+ + dUMP | cytosol | 3.6.1.19, 3.6.1.23 | 1590_._237_._peg_._390 or 1590_._237_._peg_._1197 | -
rxn01518_c: ATP:deoxyuridine 5'-phosphotransferase | ATP + Deoxyuridine <=> ADP + H+ + dUMP | cytosol | 2.7.1.21 | 1590_._237_._peg_._715 | -
rxn01517_c: ATP:dUMP phosphotransferase | ATP + H+ + dUMP <=> ADP + dUDP | cytosol | 2.7.4.4, 2.7.4.9 | 1590_._237_._peg_._2456 | -
rxn01520_c: 5,10-Methylenetetrahydrofolate:dUMP C-methyltransferase | 5-10-Methylenetetrahydrofolate + dUMP => dTMP + Dihydrofolate | cytosol | 2.1.1.45 | 1590_._237_._peg_._341 | -
rxn01143_c: ATP:thymidine 5'-phosphotransferase | ATP + Thymidine <=> ADP + H+ + dTMP | cytosol | 2.7.1.21 | 1590_._237_._peg_._715 | -
rxn01513_c: ATP:dTMP phosphotransferase | ATP + H+ + dTMP <=> ADP + dTDP | cytosol | 2.7.4.12, 2.7.4.13, 2.7.4.9 | 1590_._237_._peg_._481 | -
rxn01512_c: ATP:dTDP phosphotransferase | ATP + dTDP <=> ADP + TTP | cytosol | 2.7.4.6 | 1590_._237_._peg_._1782 | -
rxn06075_c: 2'-Deoxyuridine 5'-diphosphate:oxidized-thioredoxin 2'-oxidoreductase | UDP + trdrd => H2O + dUDP + trdox | cytosol | 1.17.4.1 | 1590_._237_._peg_._2801 and 1590_._237_._peg_._472 and 1590_._237_._peg_._473 | -
rxn00409_c: ATP:CDP phosphotransferase | ATP + CDP <=> ADP + CTP | cytosol | 2.7.4.6 | 1590_._237_._peg_._1782 | -
rxn00410_c: UTP:ammonia ligase(ADP-forming) | ATP + NH3 + UTP <=> ADP + Phosphate + CTP + 2 H+ | cytosol | 6.3.4.2 | 1590_._237_._peg_._1580 or 1590_._237_._peg_._2079 | -
rxn01217_c: dCMP aminohydrolase | H2O + H+ + dCMP => NH3 + dUMP | cytosol | 3.5.4.12 | 1590_._237_._peg_._65 | -
rxn01362_c: Orotidine-5'-phosphate:diphosphate phospho-alpha-D-ribosyl-transferase | PRPP + Orotate => PPi + H+ + Orotidylic acid | cytosol | 2.4.2.10 | 1590_._237_._peg_._2781 or 1590_._237_._peg_._2760 | -
rxn00710_c: orotidine-5'-phosphate carboxy-lyase (UMP-forming) | H+ + Orotidylic acid => CO2 + UMP | cytosol | 4.1.1.23 | 1590_._237_._peg_._2780 | -
rxn00713_c: GTP:uridine 5'-phosphotransferase | GTP + Uridine <=> GDP + H+ + UMP | cytosol | 2.7.1.48 | 1590_._237_._peg_._2410 | -
rxn00119_c: ATP:UMP phosphotransferase | ATP + H+ + UMP <=> ADP + UDP | cytosol | 2.7.4.14, 2.7.4.22, 2.7.4.4 | 1590_._237_._peg_._1851 or 1590_._237_._peg_._2456 | -
rxn00709_c: ATP:uridine 5'-phosphotransferase | ATP + Uridine <=> ADP + H+ + UMP | cytosol | 2.7.1.48 | 1590_._237_._peg_._2410 | -
rxn00715_c: ITP:uridine 5'-phosphotransferase | ITP + Uridine <=> H+ + IDP + UMP | cytosol | 2.7.1.48 | 1590_._237_._peg_._2410 | -
rxn00707_c: ITP:cytidine 5'-phosphotransferase | ITP + Cytidine <=> CMP + H+ + IDP | cytosol | 2.7.1.48 | 1590_._237_._peg_._330 | -
rxn01465_c: (S)-Dihydroorotate amidohydrolase | H2O + S-Dihydroorotate <=> H+ + N-Carbamoyl-L-aspartate | cytosol | 3.5.2.3 | 1590_._237_._peg_._2776 | -
rxn00369_c: GTP:cytidine 5'-phosphotransferase | GTP + Cytidine <=> GDP + CMP + H+ | cytosol | 2.7.1.-, 2.7.1.48 | 1590_._237_._peg_._2410 | -
rxn02762_c: 2',3'-Cyclic CMP 3'-nucleotidohydrolase | H2O + 2',3'-Cyclic CMP => H+ + 3'-CMP | cytosol | 3.1.4.16 | 1590_._237_._peg_._1191 | -
rxn00719_c: 5,6-Dihydrouracil:NAD+ oxidoreductase | NAD + Hydrouracil <=> NADH + H+ + Uracil | cytosol | 1.3.1.1 | 1590_._237_._peg_._210 | -
rxn00776_c: uracil hydro-lyase (adding D-ribose 5-phosphate;pseudouridine-5'-phosphate-forming) | Uracil + ribose-5-phosphate => H2O + Pseudouridine 5'-phosphate | cytosol | 3.2.-.-, 4.2.1.70 | 1590_._237_._peg_._2610 and 1590_._237_._peg_._2922 and 1590_._237_._peg_._325 | -
rxn00711_c: UMP:diphosphate phospho-alpha-D-ribosyltransferase | Uracil + PRPP => PPi + H+ + UMP | cytosol | 2.4.2.9 | (1590_._237_._peg_._2611 or 1590_._237_._peg_._2774) and 1590_._237_._peg_._720 | -
rxn01366_c: Uridine:phosphate alpha-D-ribosyltransferase | Phosphate + Uridine <=> Uracil + Ribose 1-phosphate | cytosol | 2.4.2.2, 2.4.2.3 | 1590_._237_._peg_._656 | -
rxn02522_c: 2',3'-Cyclic UMP 3'-nucleotidohydrolase | H2O + 2',3'-Cyclic UMP => H+ + 3'-UMP | cytosol | 3.1.4.16 | 1590_._237_._peg_._1191 | -
rxn00414_c: hydrogen-carbonate:L-glutamine amido-ligase (ADP-forming, carbamate-phosphorylating) | H2O + 2 ATP + L-Glutamine + H2CO3 => 2 ADP + Phosphate + L-Glutamate + 2 H+ + Carbamoylphosphate | cytosol | 6.3.5.5 | (1590_._237_._peg_._1558 or 1590_._237_._peg_._2612 or 1590_._237_._peg_._2777) and (1590_._237_._peg_._1559 or 1590_._237_._peg_._2613 or 1590_._237_._peg_._2778) | -
rxn01018_c: Carbamoyl-phosphate:L-aspartate carbamoyltransferase | L-Aspartate + Carbamoylphosphate => Phosphate + H+ + N-Carbamoyl-L-aspartate | cytosol | 2.1.3.2 | 1590_._237_._peg_._2775 | -
rxn00365_c: ATP:cytidine 5'-phosphotransferase | ATP + Cytidine <=> ADP + CMP + H+ | cytosol | 2.7.1.-, 2.7.1.213, 2.7.1.48 | 1590_._237_._peg_._2410 | -
rxn01800_c: Deoxycytidine aminohydrolase | H2O + H+ + Deoxycytidine => NH3 + Deoxyuridine | cytosol | 3.5.4.14, 3.5.4.5 | 1590_._237_._peg_._2444 | -
rxn01368_c: Cytidine aminohydrolase | H2O + H+ + Cytidine => NH3 + Uridine | cytosol | 3.5.4.5 | 1590_._237_._peg_._2444 | -
rxn01027_c: 5,6-Dihydrothymine:NAD+ oxidoreductase | NAD + Dihydrothymine <=> NADH + H+ + Thymine | cytosol | 1.3.1.1 | 1590_._237_._peg_._210 | -
rxn00117_c: ATP:UDP phosphotransferase | ATP + UDP <=> ADP + UTP | cytosol | 2.7.4.6 | 1590_._237_._peg_._1782 | -
rxn00412_c: UTP:L-glutamine amido-ligase (ADP-forming) | H2O + ATP + L-Glutamine + UTP => ADP + Phosphate + L-Glutamate + CTP + 2 H+ | cytosol | 6.3.4.2 | 1590_._237_._peg_._1580 or 1590_._237_._peg_._2079 | -
rxn00368_c: UTP:cytidine 5'-phosphotransferase | UTP + Cytidine <=> UDP + CMP + H+ | cytosol | 2.7.1.48 | 1590_._237_._peg_._2410 | -

Genes: 1590_._237_._peg_._330, 1590_._237_._peg_._1782, 1590_._237_._peg_._2196, 1590_._237_._peg_._2780, 1590_._237_._peg_._65, 1590_._237_._peg_._2781, 1590_._237_._peg_._2760, 1590_._237_._peg_._2776, 1590_._237_._peg_._2410, 1590_._237_._peg_._1191, 1590_._237_._peg_._715, 1590_._237_._peg_._210, 1590_._237_._peg_._2610, 1590_._237_._peg_._2922, 1590_._237_._peg_._325, 1590_._237_._peg_._2611, 1590_._237_._peg_._2774, 1590_._237_._peg_._720, 1590_._237_._peg_._1580, 1590_._237_._peg_._2079, 1590_._237_._peg_._2775, 1590_._237_._peg_._1558, 1590_._237_._peg_._2612, 1590_._237_._peg_._2777, 1590_._237_._peg_._1559, 1590_._237_._peg_._2613, 1590_._237_._peg_._2778, 1590_._237_._peg_._656, 1590_._237_._peg_._2456, 1590_._237_._peg_._2444, 1590_._237_._peg_._2801, 1590_._237_._peg_._472, 1590_._237_._peg_._473, 1590_._237_._peg_._1851, 1590_._237_._peg_._390, 1590_._237_._peg_._1197, 1590_._237_._peg_._481, 1590_._237_._peg_._2092, 1590_._237_._peg_._2863, 1590_._237_._peg_._341